KBase model GCF_001402875.1: D-Alanine metabolism
Organism: Blastochloris viridis
3 reactions and 2 genes.
The model file names no subsystems; reactions are grouped by the subsystem or pathway that their identifiers have in BiGG, VMH, KEGG or MetaCyc, so a group may be only a fragment of its pathway.

1. alanine racemase (rxn00283_c0), EC 5.1.1.1
   L-Alanine <-> D-Alanine  (cytosol)
   Genes: BVIR_RS03270

2. D-Alanine:2-oxoglutarate aminotransferase (rxn00849_c0), EC 2.6.1.21
   2-Oxoglutarate + D-Alanine <-> Pyruvate + D-Glutamate  (cytosol)
   Genes: BVIR_RS09290

3. D-AlanineD-Alanine ligase (ADP-forming) (rxn00851_c0), EC 6.3.2.4
   ATP + 2 D-Alanine -> ADP + Phosphate + H+ + Ala-Ala  (cytosol)